Terpenoid backbone biosynthesis in Ligilactobacillus salivarius
Subsystem of Lactobacillus salivarius strain LMG 14476 (Tjmoutinho/Lactobacillus), a genome-scale metabolic model of Ligilactobacillus salivarius. It holds 8 reactions and 8 genes.
The model file names no subsystems; reactions are grouped by the subsystem or pathway that their identifiers have in BiGG, VMH, KEGG or MetaCyc, so a group may be only a fragment of its pathway.

- ATP + Mevalonic acid <-> ADP + H+ + 5-phosphomevalonate in the cytosol. ATP:(R)-mevalonate 5-phosphotransferase (EC 2.7.1.36), encoded by 1624__SBML_DOT0SBML_DOT__peg_._725 or 1624__SBML_DOT0SBML_DOT__peg_._1590.
- ATP + H+ + 5-phosphomevalonate <-> ADP + 5-diphosphomevalonate in the cytosol. ATP:(R)-5-phosphomevalonate phosphotransferase (EC 2.7.4.2), encoded by 1624__SBML_DOT0SBML_DOT__peg_._723.
- ATP + 5-diphosphomevalonate -> ADP + Phosphate + CO2 + Isopentenyldiphosphate in the cytosol. ATP:(R)-5-diphosphomevalonate carboxy-lyase (adding ATP; isopentenyl-diphosphate-forming) (EC 4.1.1.33), encoded by 1624__SBML_DOT0SBML_DOT__peg_._724.
- Isopentenyldiphosphate <-> DMAPP in the cytosol. Isopentenyl-diphosphate delta3-delta2-isomerase (EC 5.3.3.2), encoded by 1624__SBML_DOT0SBML_DOT__peg_._722.
- Isopentenyldiphosphate + DMAPP -> PPi + H+ + Geranyldiphosphate in the cytosol. Dimethylallyl-diphosphate:isopentenyl-diphosphate (EC 2.5.1.1), encoded by 1624__SBML_DOT0SBML_DOT__peg_._577.
- Isopentenyldiphosphate + Geranyldiphosphate -> PPi + H+ + Farnesyldiphosphate in the cytosol. Geranyl-diphosphate:isopentenyl-diphosphate geranyltrans-transferase (EC 2.5.1.10), encoded by 1624__SBML_DOT0SBML_DOT__peg_._577 or 1624__SBML_DOT0SBML_DOT__peg_._577.
- 8 Isopentenyldiphosphate + Farnesyldiphosphate <-> 8 PPi + 8 H+ + Bactoprenyl diphosphate in the cytosol. Undecaprenyl diphosphate synthase (EC 2.5.1.31), encoded by 1624__SBML_DOT0SBML_DOT__peg_._604.
- 2 NAD + CoA + Mevalonic acid <-> 2 NADH + 2 H+ + HMG-CoA in the cytosol. (R)-Mevalonate:NAD+ oxidoreductase (CoA-acetylating) (EC 1.1.1.88), encoded by 1624__SBML_DOT0SBML_DOT__peg_._279.